A KEGG organism pathway
Organism: Pasteurella multocida subsp. multocida 3480 (Prokaryotes > Bacteria > other Gammaproteobacteria > Pasteurella)
The steps and any description are KEGG's general ones. This genome's genes are matched to them by orthology.

Reactions
* 2-Oxo-3-hydroxy-4-phosphobutanoate <=> O-Phospho-4-hydroxy-L-threonine. O-Phospho-4-hydroxy-L-threonine + 2-Oxoglutarate <=> 2-Oxo-3-hydroxy-4-phosphobutanoate + L-Glutamate (R05085, EC 2.6.1.52). Catalysed by phosphoserine aminotransferase: NT08PM_0423.
* O-Phospho-4-hydroxy-L-threonine => 2-Amino-3-oxo-4-phosphonooxybutyrate. O-Phospho-4-hydroxy-L-threonine + NAD+ <=> 2-Amino-3-oxo-4-phosphonooxybutyrate + NADH + H+ (R05681, EC 1.1.1.262). Catalysed by 4-hydroxythreonine-4-phosphate dehydrogenase: NT08PM_1983.
* 2-Amino-3-oxo-4-phosphonooxybutyrate => 3-Amino-2-oxopropyl phosphate. 2-Amino-3-oxo-4-phosphonooxybutyrate <=> 3-Amino-2-oxopropyl phosphate + CO2 (R07406, EC 1.1.1.262). Catalysed by 4-hydroxythreonine-4-phosphate dehydrogenase: NT08PM_1983.
* D-Ribose 5-phosphate + D-Glyceraldehyde 3-phosphate + L-Glutamine => Pyridoxal phosphate. D-Ribose 5-phosphate + D-Glyceraldehyde 3-phosphate + L-Glutamine <=> Pyridoxal phosphate + L-Glutamate + 3 H2O + Orthophosphate (R10089, EC 4.3.3.6). Catalysed by pyridoxal 5'-phosphate synthase pdxS subunit: NT08PM_2234; pyridoxal 5'-phosphate synthase pdxT subunit: NT08PM_2233.
* O-Phospho-4-hydroxy-L-threonine => 4-Hydroxy-L-threonine. O-Phospho-4-hydroxy-L-threonine + H2O <=> 4-Hydroxy-L-threonine + Orthophosphate (R05086, EC 4.2.3.1). Catalysed by threonine synthase: NT08PM_1221.
* Pyridoxal => Pyridoxal phosphate. ATP + Pyridoxal <=> ADP + Pyridoxal phosphate (R00174, EC 2.7.1.35). Catalysed by pyridoxine kinase: NT08PM_1037.
* Pyridoxine => Pyridoxine phosphate. ATP + Pyridoxine <=> ADP + Pyridoxine phosphate (R01909, EC 2.7.1.35). Catalysed by pyridoxine kinase: NT08PM_1037.
* Pyridoxamine => Pyridoxamine phosphate. ATP + Pyridoxamine <=> ADP + Pyridoxamine phosphate (R02493, EC 2.7.1.35). Catalysed by pyridoxine kinase: NT08PM_1037.

The pathway described above: Vitamin B6 metabolism - Pasteurella multocida subsp. multocida 3480
KEGG pathway pul00750
Class: Metabolism > Metabolism of cofactors and vitamins

Modules complete in this genome
* Pyridoxal phosphate biosynthesis, R5P + glyceraldehyde-3P + glutamine => pyridoxal-P (M00916)
